EMBL GEMs Gordonibacter pamelaeae 7 10 1 b 7 10 1 bT: Purine and Pyrimidine Biosynthesis
Organism: Gordonibacter pamelaeae 7 10 1 b 7 10 1 bT
20 reactions and 15 genes.
The model file names no subsystems; reactions are grouped by the subsystem or pathway that their identifiers have in BiGG, VMH, KEGG or MetaCyc, so a group may be only a fragment of its pathway.

- L-Aspartate + GTP + IMP -> N6-(1,2-Dicarboxyethyl)-AMP + GDP + 2 H+ + Phosphate in the cytosol. Adenylosuccinate synthase (EC 6.3.4.4), encoded by WP_015539258.1.
- N6-(1,2-Dicarboxyethyl)-AMP <-> AMP + Fumarate in the cytosol. Adenylsuccinate lyase (EC 4.3.2.2), encoded by WP_041239142.1.
- (S)-2-[5-Amino-1-(5-phospho-D-ribosyl)imidazole-4-carboxamido]succinate <-> 5-Amino-1-(5-Phospho-D-ribosyl)imidazole-4-carboxamide + Fumarate in the cytosol. Adenylosuccinate lyase (EC 4.3.2.2), encoded by WP_041239142.1.
- 10-Formyltetrahydrofolate + 5-Amino-1-(5-Phospho-D-ribosyl)imidazole-4-carboxamide <-> 5-Formamido-1-(5-phospho-D-ribosyl)imidazole-4-carboxamide + 5,6,7,8-Tetrahydrofolate in the cytosol. Phosphoribosylaminoimidazolecarboxamide formyltransferase (EC 2.1.2.3), encoded by WP_041239403.1.
- H2O + IMP <-> 5-Formamido-1-(5-phospho-D-ribosyl)imidazole-4-carboxamide in the cytosol. IMP cyclohydrolase (EC 3.5.4.10), encoded by WP_041239403.1.
- 10-Formyltetrahydrofolate + N1-(5-Phospho-D-ribosyl)glycinamide <-> N2-Formyl-N1-(5-phospho-D-ribosyl)glycinamide + H+ + 5,6,7,8-Tetrahydrofolate in the cytosol. Phosphoribosylglycinamide formyltransferase (EC 2.1.2.2), encoded by purN.
- ATP + N2-Formyl-N1-(5-phospho-D-ribosyl)glycinamide + L-Glutamine + H2O -> ADP + 2-(Formamido)-N1-(5-phospho-D-ribosyl)acetamidine + L-Glutamate + H+ + Phosphate in the cytosol. Phosphoribosylformylglycinamidine synthase (EC 6.3.5.3), encoded by WP_041239139.1.
- ATP + 2-(Formamido)-N1-(5-phospho-D-ribosyl)acetamidine -> ADP + 5-amino-1-(5-phospho-D-ribosyl)imidazole + 2 H+ + Phosphate in the cytosol. Phosphoribosylaminoimidazole synthase (EC 6.3.3.1), encoded by WP_041239404.1.
- L-Aspartate + Carbamoyl phosphate -> N-Carbamoyl-L-aspartate + H+ + Phosphate in the cytosol. Aspartate carbamoyltransferase (EC 2.1.3.2), encoded by C1877_RS06660.
- (S)-Dihydroorotate + H2O <-> N-Carbamoyl-L-aspartate + H+ in the cytosol. Dihydroorotase (EC 3.5.2.3), encoded by WP_041239765.1.
- ATP + L-Glutamine + H2O + UTP -> ADP + CTP + L-Glutamate + 2 H+ + Phosphate in the cytosol. CTP synthase (glutamine) (EC 6.3.4.2), encoded by C1877_RS06135.
- (S)-Dihydroorotate + Ubiquinone-8 -> Orotate + Ubiquinol-8 in the cytosol. Dihydoorotic acid dehydrogenase (quinone8), no gene assigned.
- Orotidine 5'-phosphate + Diphosphate <-> Orotate + 5-Phospho-alpha-D-ribose 1-diphosphate in the cytosol. Orotate phosphoribosyltransferase (EC 2.4.2.10), encoded by WP_015539623.1.
- L-Glutamine + H2O + 5-Phospho-alpha-D-ribose 1-diphosphate -> L-Glutamate + Diphosphate + 5-Phospho-beta-D-ribosylamine in the cytosol. Glutamine phosphoribosyldiphosphate amidotransferase (EC 2.4.2.14), encoded by purF.
- ATP + Glycine + 5-Phospho-beta-D-ribosylamine <-> ADP + N1-(5-Phospho-D-ribosyl)glycinamide + H+ + Phosphate in the cytosol. Phosphoribosylglycinamide synthase (EC 6.3.4.13), encoded by purD.
- H2O + IMP + NAD+ -> H+ + NADH + Xanthosine 5'-phosphate in the cytosol. IMP dehydrogenase (EC 1.1.1.205), encoded by WP_041239111.1.
- ATP + Ammonium + Xanthosine 5'-phosphate -> AMP + GMP + 2 H+ + Diphosphate in the cytosol. GMP synthase (EC 6.3.5.2), encoded by WP_041239786.1.
- ATP + L-Glutamine + H2O + Xanthosine 5'-phosphate -> AMP + L-Glutamate + GMP + 2 H+ + Diphosphate in the cytosol. GMP synthase (EC 6.3.5.2), encoded by WP_041239786.1.
- H+ + Orotidine 5'-phosphate -> CO2 + UMP in the cytosol. Orotidine-5'-phosphate decarboxylase (EC 4.1.1.23), no gene assigned.
- 5-amino-1-(5-phospho-D-ribosyl)imidazole-4-carboxylate + L-Aspartate + ATP -> (S)-2-[5-Amino-1-(5-phospho-D-ribosyl)imidazole-4-carboxamido]succinate + ADP + H+ + Phosphate in the cytosol. Phosphoribosylaminoimidazolesuccinocarboxamide synthase (EC 6.3.2.6), encoded by C1877_RS00680.